One subsystem of JX_bin_31_pep (JianfengLiu1/Biohydrogen_GEMs_iMeta), a genome-scale metabolic model of an organism or community that the file does not name: 7 reactions and 7 genes.
The model file names no subsystems; reactions are grouped by the subsystem or pathway that their identifiers have in BiGG, VMH, KEGG or MetaCyc, so a group may be only a fragment of its pathway.

1. Glycerate kinase, EC 2.7.1.165, 2.7.1.31
   ATP + (R)-Glycerate → D-Glycerate 2-phosphate + ADP + H+  (cytosol)
   Genes: JX_bin_31_GM001187

2. Homoserine dehydrogenase  NADH   irreversible, EC 1.1.1.3
   L-Aspartate 4-semialdehyde + H+ + NADH → L-Homoserine + NAD+  (cytosol)
   Genes: JX_bin_31_GM000102

3. Phosphoglycerate dehydrogenase, EC 1.1.1.95
   3-Phospho-D-glycerate + NAD+ → 3-Phosphohydroxypyruvate + H+ + NADH  (cytosol)
   Genes: JX_bin_31_GM000355 or JX_bin_31_GM000424

4. Phosphoserine transaminase, EC 2.6.1.52
   3-Phosphohydroxypyruvate + L-Glutamate → 2-Oxoglutarate + O-Phospho-L-serine  (cytosol)
   Genes: JX_bin_31_GM000354

5. Phosphoserine phosphatase (L-serine), EC 3.1.3.3
   H2O + O-Phospho-L-serine → Phosphate + L-Serine  (cytosol)
   Genes: JX_bin_31_GM001301

6. Glycine hydroxymethyltransferase, reversible, EC 2.1.2.1
   L-Serine + 5,6,7,8-Tetrahydrofolate ⇌ Glycine + H2O + 5,10-Methylenetetrahydrofolate  (cytosol)

7. L-threonine dehydrogenase, EC 1.1.1.103
   NAD+ + L-Threonine → L-2-Amino-3-oxobutanoate + H+ + NADH  (cytosol)
   Genes: JX_bin_31_GM001125

Subsystem: Glycine and Serine Metabolism